HOT1A3_4OrMore_gapfill_model_SEED_model (wosnat/HOT1A3-model): alpha-Linolenic acid metabolism
Organism: an organism or community that the file does not name
3 reactions and 1 gene.
The model file names no subsystems; reactions are grouped by the subsystem or pathway that their identifiers have in BiGG, VMH, KEGG or MetaCyc, so a group may be only a fragment of its pathway.

- Acetyl-CoA + (+)-7-Isojasmonic acid CoA → CoA + 3-Oxo-OPC4-CoA in the cytosol_0. rxn07689 (EC 2.3.1.16), encoded by ACZ81_RS02645.
- Acetyl-CoA + OPC6-CoA → CoA + 3-Oxo-OPC8-CoA in the cytosol_0. rxn07681 (EC 2.3.1.16), encoded by ACZ81_RS02645.
- Acetyl-CoA + OPC4-CoA → CoA + 3-Oxo-OPC6-CoA in the cytosol_0. rxn07685 (EC 2.3.1.16), encoded by ACZ81_RS02645.